Peptidoglycan biosynthesis in Streptococcus mutans
Subsystem of 1309.331 (emmamglass/PATHGENN), a genome-scale metabolic model of Streptococcus mutans. It holds 9 reactions and 8 genes.
The model file names no subsystems; reactions are grouped by the subsystem or pathway that their identifiers have in BiGG, VMH, KEGG or MetaCyc, so a group may be only a fragment of its pathway.
The model names genes by KEGG entries, such as smut:SMUGS5_07580. These are probably homologs, not this organism's own genes.

reaction | equation | compartment | EC | gene rule | PMID
rxn02009_c: Udp-N-Acetylmuramoyl-L-Alanyl-D-Glutamate:L-Lysine Gamma-Ligase (Adp-Forming) | ATP + L-Lysine + UDP-N-acetylmuramoyl-L-alanyl-D-glutamate → UDP-N-acetylmuramoyl-L-alanyl-D-glutamyl-L-lysine + ADP + Phosphate + H+ | cytosol | 6.3.2.7 | smut:SMUGS5_07580 | -
rxn03140_c: Udp-N-Acetylmuramoyl-L-Alanyl-D-Glutamyl-L-Lysine:Alanyl-D-Alanine Ligase (Adp-Forming) | ATP + Ala-Ala + UDP-N-acetylmuramoyl-L-alanyl-D-glutamyl-L-lysine ⇌ UDP-N-acetylmuramoyl-L-alanyl-D-glutamyl-L-lysyl-D-alanyl-D-alanine + ADP + Phosphate + H+ | cytosol | 6.3.2.10 | smut:SMUGS5_02650 or slac:SKTS_14590 | -
rxn03901_c: Undecaprenyl-diphosphate phosphohydrolase | Bactoprenyl diphosphate + H2O → Phosphate + 2 H+ + Undecaprenylphosphate | cytosol | 3.6.1.27 | psed:DM292_00360 or smu:SMU_244 or smc:SmuNN2025_0419 | -
rxn03903_c: Udpmurac(Oyl-L-Ala-D-Gamma-Glu-L-Lys-D-Ala-D-Ala):Undecaprenyl-Phosphate Phospho-N-Acetylmuramoyl-Pentapeptide-Transferase | UDPMurAc(oyl-L-Ala-D-gamma-Glu-L-Lys-D-Ala-D-Ala) + Undecaprenylphosphate ⇌ MurAc(oyl-L-Ala-D-gamma-Glu-L-Lys-D-Ala-D-Ala)-diphospho- undecaprenol + UMP | cytosol | 2.7.8.13 | smj:SMULJ23_1531 | -
rxn03904_c: Udp-N-Acetylmuramoyl-L-Alanyl-Gamma-D-Glutamyl-Meso-2,6-Diaminopimeloyl-D-Alanyl-D-Alanine:Undecaprenyl-Phosphate Phospho-N-Acetylmuramoyl-Pentapeptide-Transferase | UDP-N-acetylmuramoyl-L-alanyl-D-glutamyl-6-carboxy-L-lysyl-D-alanyl- D-alanine + Undecaprenylphosphate ⇌ Undecaprenyl-diphospho-N-acetylmuramoyl-L-alanyl-D-glutamyl-meso-2-6-diaminopimeloyl-D-alanyl-D-alanine + UMP | cytosol | 2.7.8.13 | smj:SMULJ23_1531 | -
rxn03408_c: Udp-N-Acetyl-D-Glucosamine:Undecaprenyl-Diphospho-N-Acetylmuramoyl-L-Alanyl-Gamma-D-Glutamyl-Meso-2,6-Diaminopimeloyl-D-Alanyl-D-Alanine 4-Beta-N-Acetylglucosaminlytransferase | Undecaprenyl-diphospho-N-acetylmuramoyl-L-alanyl-D-glutamyl-meso-2-6-diaminopimeloyl-D-alanyl-D-alanine + UDP-N-acetylglucosamine ⇌ Undecaprenyl-diphospho-N-acetylmuramoyl--N-acetylglucosamine-L-ala-D-glu-meso-2-6-diaminopimeloyl-D-ala-D-ala + UDP | cytosol | 2.4.1.227 | smu:SMU_549 | -
rxn03933_c: Udp-N-Acetyl-D-Glucosamine:N-Acetyl-Alpha-D-Muramyl(Oyl-L-Ala-Gamma-D-Glu-L-Lys-D-Ala-D-Ala)-Diphosphoundecaprenol 4-Beta-N-Acetylglucosaminlytransferase | UDP-N-acetylglucosamine + MurAc(oyl-L-Ala-D-gamma-Glu-L-Lys-D-Ala-D-Ala)-diphospho- undecaprenol ⇌ Undecaprenyl-diphospho-N-acetylmuramoyl-(N-acetylglucosamine)-L-alanyl-gamma-D-glutamyl-L-lysyl-D-alanyl-D-alanine + UDP | cytosol | 2.4.1.227 | smu:SMU_549 | -
rxn02010_c: UDP-N-acetylmuramoyl-L-alanyl-D-glutamate:L-lysine ligase | ATP + L-Lysine + UDP-N-acetylmuramoyl-L-alanyl-D-glutamate → UDP-N-acetylmuramoyl-L-alanyl-gamma-D-glutamyl-L-lysine + ADP + Phosphate + H+ | cytosol | 6.3.2.7 | - | -
rxn03141_c: UDP-N-acetylmuramoyl-L-alanyl-D-glutamyl-L-lysine:alanyl-D-alanine | ATP + Ala-Ala + UDP-N-acetylmuramoyl-L-alanyl-gamma-D-glutamyl-L-lysine → UDPMurAc(oyl-L-Ala-D-gamma-Glu-L-Lys-D-Ala-D-Ala) + ADP + Phosphate + H+ | cytosol | 6.3.2.10 | - | -

Genes: smut:SMUGS5_07580, smj:SMULJ23_1531, smut:SMUGS5_02650, slac:SKTS_14590, smu:SMU_549, psed:DM292_00360, smu:SMU_244, smc:SmuNN2025_0419